One subsystem of phaeogem Thalassiosira pseudonana, a genome-scale metabolic model of Thalassiosira pseudonana: 5 reactions and 21 genes.

1. nucleoside diphosphate kinase
   ATP + GDP => ADP + GTP  (cytosol)
   Genes: (THAPSDRAFT_370) or (THAPSDRAFT_9511) or (THAPSDRAFT_3779) or (THAPSDRAFT_268807) or (THAPSDRAFT_31091) or (THAPSDRAFT_12070) or (THAPSDRAFT_28487) or (THAPSDRAFT_261771) or (THAPSDRAFT_6290) or (THAPSDRAFT_2441) or (THAPSDRAFT_2946) or (THAPSDRAFT_18662 and THAPSDRAFT_18076)

2. GTP pyrophosphokinase
   ATP + GDP => AMP + ppGpp + H+  (cytosol)
   Genes: (THAPSDRAFT_262464) or (THAPSDRAFT_33039) or (THAPSDRAFT_263925) or (THAPSDRAFT_24705) or (THAPSDRAFT_25861) or (THAPSDRAFT_37596 and THAPSDRAFT_bd1449)

3. Guanosine-3',5'-bis(diphosphate) 3'-pyrophosphohydrolase
   ppGpp + H2O => diphosphate + GDP  (cytosol)
   Genes: (THAPSDRAFT_33039) or (THAPSDRAFT_9483) or (THAPSDRAFT_263925)

4. GTP pyrophosphokinase
   ATP + GTP => pppGpp + AMP + H+  (cytosol)
   Genes: (THAPSDRAFT_263925) or (THAPSDRAFT_262464) or (THAPSDRAFT_33039) or (THAPSDRAFT_24705) or (THAPSDRAFT_25861) or (THAPSDRAFT_37596 and THAPSDRAFT_bd1449)

5. guanosine 3'-diphosphate 5'-triphosphate 3'-diphosphatase
   pppGpp + H2O => GTP + diphosphate  (cytosol)
   Genes: (THAPSDRAFT_263925) or (THAPSDRAFT_33039) or (THAPSDRAFT_9483)

Subsystem: ppGpp biosynthesis